Cardiolipin Biosynthesis CL(a-13:0/i-12:0/i-20:0/i-24:0)[rac] (SMP0430901)

Organism: Mus musculus
Category: Metabolite Pathway / Metabolic

Summary
Cardiolipin (CL) is an important component of the inner mitochondrial membrane where it constitutes about 20% of the total lipid composition. It is essential for the optimal function of numerous enzymes that are involved in mitochondrial energy metabolism (Wikipedia). Cardiolipin biosynthesis occurs mainly in the mitochondria, but there also exists an alternative synthesis route for CDP-diacylglycerol that takes place in the endoplasmic reticulum. This second route may supplement this pathway. All membrane-localized enzymes are coloured dark green in the image. First, dihydroxyacetone phosphate (or glycerone phosphate) from glycolysis is used by the cytosolic enzyme glycerol-3-phosphate dehydrogenase [NAD(+)] to synthesize sn-glycerol 3-phosphate. Second, the mitochondrial outer membrane enzyme glycerol-3-phosphate acyltransferase esterifies an acyl-group to the sn-1 position of sn-glycerol 3-phosphate to form 1-acyl-sn-glycerol 3-phosphate (lysophosphatidic acid or LPA). Third, the enzyme 1-acyl-sn-glycerol-3-phosphate acyltransferase converts LPA into phosphatidic acid (PA or 1,2-diacyl-sn-glycerol 3-phosphate) by esterifying an acyl-group to the sn-2 position of the glycerol backbone. PA is then transferred to the inner mitochondrial membrane to continue cardiolipin synthesis. Fourth, magnesium-dependent phosphatidate cytidylyltransferase catalyzes the conversion of PA into CDP-diacylglycerol. Fifth, CDP-diacylglycerol--glycerol-3-phosphate 3-phosphatidyltransferase synthesizes phosphatidylglycerophosphate (PGP). Sixth, phosphatidylglycerophosphatase and protein-tyrosine phosphatase dephosphorylates PGP to form phosphatidylglycerol (PG). Last, cardiolipin synthase catalyzes the synthesis of cardiolipin by transferring a phosphatidyl group from a second CDP-diacylglycerol to PG. It requires a divalent metal cation cofactor.

References
PMID 3027100, PMID 3755721, PMID 3015943, PMID 1721057, PMID 16682971, PMID 16141072